One subsystem of AGORA2 Escherichia coli JB1 95, a genome-scale metabolic model of Escherichia coli JB1 95, version 2.01: 8 reactions and 9 genes.

- 2-Dehydro-3-deoxy-L-pentonate → 2,5-Dioxopentanoate + H2O in the cytosol. 2-Dehydro-3-deoxy-L-arabinonate hydro-lyase (EC 4.2.1.43), encoded by ECJB195_RS21995 or WP_001044796.1.
- L-ascorbate-6-phosphate + H2O → 3-keto-L-gulonate-6-phosphate + H+ in the cytosol. L-ascorbate 6-phosphate lactonase (EC 3.1.1.-), encoded by ECJB195_RS18320.
- D-Galactarate → 5-Dehydro-4-deoxy-D-glucarate + H2O in the cytosol. galactarate dehydratase (EC 4.2.1.42), encoded by ECJB195_RS12275.
- 5-Dehydro-4-deoxy-D-glucarate → 2-Hydroxy-3-oxopropanoate + Pyruvate in the cytosol. 5-dehydro-4-deoxyglucarate aldolase (EC 4.1.2.20), encoded by ECJB195_RS12265.
- 2-Hydroxy-3-oxopropanoate + Pyruvate ⇌ 2-Dehydro-3-deoxy-D-glucarate in the cytosol. 2-dehydro-3-deoxyglucarate aldolase (EC 4.1.2.20), encoded by ECJB195_RS12265.
- D-glucarate(2-) → 5-Dehydro-4-deoxy-D-glucarate + H2O in the cytosol. glucarate dehydratase (EC 4.2.1.40), encoded by ECJB195_RS10750 or WP_000098237.1 or WP_000211771.1.
- D-glucarate(2-) → 2-Dehydro-3-deoxy-D-glucarate + H2O in the cytosol. D-glucarate hydro-lyase (EC 4.2.1.40), encoded by WP_000211771.1 or WP_000098237.1 or ECJB195_RS10750.
- L-gulono-1,4-lactone + H2O ⇌ L-gulonate + H+ in the cytosol. L-Gulono-1,4-lactone lactonohydrolase, encoded by WP_000635545.1.

Subsystem: Ascorbate and aldarate metabolism